One subsystem of AGORA2 Escherichia coli O104 H4 str Ec11 9990, a genome-scale metabolic model of Escherichia coli O104 H4 str Ec11 9990, version 2.01: 8 reactions and 19 genes.

1. Aminobutyraldehyde Dehydrogenase, EC 1.2.1.-, 1.2.1.19, 1.2.1.3
   4-Aminobutanal + H2O + NAD+ -> 4-Aminobutanoate + 2 H+ + NADH  (cytosol)
   Genes: (WP_000115944.1 or WP_000183978.1 or WP_000153502.1 or WP_001075711.1) or AK816_RS02270 or (WP_000799956.1 or WP_001289162.1 or AK816_RS13995) or AK816_RS02125

2. 4-Aminobutyraldehyde:nad[c]+ oxidoreductase, EC 1.2.1.3
   4-Aminobutanal + H2O + NADP+ <-> 4-Aminobutanoate + 2 H+ + NADPH  (cytosol)
   Genes: WP_001075711.1 or WP_000153502.1 or WP_000115944.1 or WP_000183978.1

3. Aspartate 1-Decarboxylase, EC 4.1.1.11, 4.1.1.15
   L-aspartate + H+ -> beta-alanine + CO2  (cytosol)
   Genes: 1240760.3.4059.peg

4. beta-Alanyl-N(pai)-methyl-L-histidine hydrolase
   Anserine + H2O <-> 3-Methylhistidine + beta-alanine  (cytosol)
   Genes: WP_000444561.1

5. N-(D-1-carboxyethyl)-beta-alanine:NAD+ oxidoreductase(beta-alanine-forming)
   beta-Alanopine + H2O + NAD+ <-> beta-alanine + H+ + NADH + Pyruvate  (cytosol)
   Genes: AK816_RS20030 or AK816_RS15410 or WP_000624375.1

6. N-Acetyl-beta-alanine amidohydrolase
   H2O + N-Acetyl-beta-alanine <-> Acetate + beta-alanine  (cytosol)
   Genes: WP_000271147.1 or WP_001307408.1 or AK816_RS23205

7. beta-Alanyl-CoA cmmonia-lyase
   beta-Alanyl-CoA <-> H+ + Ammonium + acryloyl-CoA(4-)  (cytosol)
   Genes: AK816_RS17165 or WP_001230081.1

8. Beta-Aminopropion Aldehyde:NAD+ Oxidoreductase
   beta-Aminopropion aldehyde + H2O + NAD+ -> beta-alanine + 2 H+ + NADH  (cytosol)
   Genes: (WP_001075711.1 or WP_000153502.1 or WP_000115944.1 or WP_000183978.1) or AK816_RS02125

Genes: WP_000115944.1, WP_000183978.1, WP_000153502.1, WP_001075711.1, AK816_RS02270, WP_000799956.1, WP_001289162.1, AK816_RS13995, AK816_RS02125, 1240760.3.4059.peg, AK816_RS17165, WP_001230081.1, WP_000444561.1, AK816_RS20030, AK816_RS15410, WP_000624375.1, WP_000271147.1, WP_001307408.1, AK816_RS23205

Subsystem: Beta-alanine metabolism